One subsystem of KBase model GCF_000007145.1, a genome-scale metabolic model of Xanthomonas campestris pv. campestris str. ATCC 33913: 27 reactions and 24 genes.
The model file names no subsystems; reactions are grouped by the subsystem or pathway that their identifiers have in BiGG, VMH, KEGG or MetaCyc, so a group may be only a fragment of its pathway.

reaction | equation | compartment | EC | gene rule | PMID
1-Pyrroline-4-hydroxy-2-carboxylate aminohydrolase (decyclizing) | NH3 + 2,5-Dioxopentanoate => H2O + H+ + 1-Pyrroline-4-hydroxy-2-carboxylate | cytosol | 3.5.4.22 | XCC2411 | -
Proline dehydrogenase | FAD + L-Proline <=> FADH2 + 1-Pyrroline-5-carboxylate | cytosol | 1.5.99.8 | XCC3835 | -
L-Proline:NADP+ 5-oxidoreductase | NADP + L-Proline <=> NADPH + 2 H+ + 1-Pyrroline-5-carboxylate | cytosol | 1.5.1.2 | XCC2757 | -
L-Proline:NAD+ 5-oxidoreductase | NAD + L-Proline <=> NADH + 2 H+ + 1-Pyrroline-5-carboxylate | cytosol | 1.5.1.2 | XCC2757 | -
D-Proline:oxygen oxidoreductase (deaminating) | O2 + D-Proline => H2O2 + H+ + 1-Pyrroline-2-carboxylate | cytosol | 1.4.3.3 | XCC2414 | -
N2-Acetyl-L-ornithine:2-oxoglutarate aminotransferase | 2-Oxoglutarate + N-Acetylornithine <=> L-Glutamate + 2-Acetamido-5-oxopentanoate | cytosol | 2.6.1.11 | XCC3282 and XCC2381 | -
ATP:L-glutamate 5-phosphotransferase | ATP + L-Glutamate <=> ADP + L-Glutamyl 5-phosphate | cytosol | 2.7.2.11 | XCC2239 | -
L-glutamate-5-semialdehyde:NADP+ 5-oxidoreductase (phosphorylating) | NADPH + H+ + L-Glutamyl 5-phosphate => NADP + Phosphate + L-Glutamate5-semialdehyde | cytosol | 1.2.1.41 | XCC2238 | -
L-glutamate 5-semialdehyde dehydratase (spontaneous) | L-Glutamate5-semialdehyde => H2O + H+ + 1-Pyrroline-5-carboxylate | cytosol | - | - | -
L-Glutamate 5-semialdehyde:NAD+ oxidoreductase | H2O + NAD + L-Glutamate5-semialdehyde => NADH + L-Glutamate + 2 H+ | cytosol | 1.2.1.88, 1.5.1.12 | XCC3835 | -
Acetyl-CoA:L-glutamate N-acetyltransferase | Acetyl-CoA + L-Glutamate => CoA + H+ + N-Acetyl-L-glutamate | cytosol | 2.3.1.1 | XCC2244 and XCC0692 | -
ATP:N-acetyl-L-glutamate 5-phosphotransferase | ATP + N-Acetyl-L-glutamate <=> ADP + n-acetylglutamyl-phosphate | cytosol | 2.7.2.8 | XCC2245 | -
N-acetyl-L-glutamate-5-semialdehyde:NADP+ 5-oxidoreductase (phosphrylating) | NADPH + H+ + n-acetylglutamyl-phosphate => NADP + Phosphate + 2-Acetamido-5-oxopentanoate | cytosol | 1.2.1.38 | XCC2243 | -
4-Guanidinobutanamide amidohydrolase | H2O + 4-Guanidinobutanamide => NH3 + 4-Guanidinobutanoate | cytosol | 3.5.1.4 | XCC2217 and XCC2199 | -
L-arginine carboxy-lyase (agmatine-forming) | L-Arginine + H+ => CO2 + Agmatine | cytosol | 4.1.1.19 | XCC3868 | -
Agmatine iminohydrolase | H2O + Agmatine => NH3 + N-Carbamoylputrescine | cytosol | 3.5.3.12 | XCC2198 | -
L-Arginine amidinohydrolase | H2O + L-Arginine => Ornithine + Urea | cytosol | 3.5.3.1 | XCC3926 | -
N2-Acetyl-L-ornithine amidohydrolase | H2O + N-Acetylornithine <=> Acetate + Ornithine | cytosol | 3.5.1.14, 3.5.1.16 | XCC2246 | -
L-ornithine carboxy-lyase (putrescine-forming) | Ornithine + H+ => CO2 + Putrescine | cytosol | 4.1.1.17 | - | -
Carbamoyl-phosphate:L-ornithine carbamoyltransferase | Ornithine + Carbamoylphosphate => Phosphate + H+ + Citrulline | cytosol | 2.1.3.3 | - | -
carbamoyl-phosphate:N2-acetyl-L-ornithine carbamoyltransferase | Carbamoylphosphate + N-Acetylornithine => Phosphate + H+ + N-Acetyl-L-citrulline | cytosol | 2.1.3.9 | XCC2249 | -
4-Aminobutyraldehyde:NAD+ oxidoreductase | H2O + NADP + 4-Aminobutanal => NADPH + 2 H+ + GABA | cytosol | 1.2.1.3 | XCC0808 and XCC0101 and XCC0809 | -
L-Proline,2-oxoglutarate:oxygen oxidoreductase (4-hydroxylating) | O2 + 2-Oxoglutarate + L-Proline => CO2 + Succinate + trans-4-Hydroxy-L-proline | cytosol | 1.14.11.2, 1.14.11.57 | XCC3429 | -
trans-4-Hydroxy-L-proline 2-epimerase | trans-4-Hydroxy-L-proline <=> cis-4-Hydroxy-D-proline | cytosol | 5.1.1.8 | XCC2415 | -
cis-4-Hydroxy-D-proline:oxygen oxidoreductase (deaminating) | O2 + cis-4-Hydroxy-D-proline => H2O2 + H+ + 1-Pyrroline-4-hydroxy-2-carboxylate | cytosol | 1.4.3.3 | XCC2414 | -
trans-4-Hydroxy-L-proline:(acceptor) oxidoreductase | FAD + trans-4-Hydroxy-L-proline <=> FADH2 + 3-Hydroxy-L-1-pyrroline-5-carboxylate | cytosol | 1.5.-.- | XCC3835 | -
4-aminobutanal:NAD+ 1-oxidoreductase | H2O + NAD + 4-Aminobutanal => NADH + 2 H+ + GABA | cytosol | 1.2.1.-, 1.2.1.19, 1.2.1.3 | XCC0808 and XCC0101 and XCC0809 | -

Genes: XCC2415, XCC2239, XCC2244, XCC0692, XCC2411, XCC3835, XCC2414, XCC3282, XCC2381, XCC2217, XCC2199, XCC3868, XCC2245, XCC3926, XCC2757, XCC2249, XCC2246, XCC0808, XCC0101, XCC0809, XCC3429, XCC2238, XCC2243, XCC2198

Subsystem: Arginine and proline metabolism